One subsystem of cochliobolus_maize_leaf_community (niazchebuet/mazie_CH), a genome-scale metabolic model of an organism or community that the file does not name: 9 reactions and 7 genes.
The model file names no subsystems; reactions are grouped by the subsystem or pathway that their identifiers have in BiGG, VMH, KEGG or MetaCyc, so a group may be only a fragment of its pathway.

reaction | equation | compartment | EC | gene rule | PMID
Undecaprenyl-diphospho-N-acetylmuramoyl-(N-acetylglucosamine)-L-alanyl-gamma-D-glutamyl-L-lysyl-D-alanyl-D-alanine ammonia ligase (ADP-forming) | Undecaprenyl-Diphospho-N-Acetylmuramoyl-(N-Acetylglucosamine)-L-Alanyl-Gamma-D-Glutamyl-L-Lysyl-D-Alanyl-D-Alanine + ATP + Ammonia -> Undecaprenyl-Diphospho-N-Acetylmuramoyl-(N-Acetylglucosamine)-L-Alanyl-D-Isoglutaminyl-L-Lysyl-D-Alanyl-D-Alanine + ADP + Orthophosphate | cytosol | - | GRMZM2G024104 or GRMZM2G386046 or GRMZM2G024104 or GRMZM2G050514 or GRMZM2G386046 or GRMZM2G050514 | -
Undecaprenyl-diphospho-N-acetylmuramoyl-(N-acetylglucosamine)-L-alanyl-gamma-D-glutamyl-L-lysyl-D-alanyl-D-alanine ammonia ligase (ADP-forming) | Undecaprenyl-Diphospho-N-Acetylmuramoyl-(N-Acetylglucosamine)-L-Alanyl-Gamma-D-Glutamyl-L-Lysyl-D-Alanyl-D-Alanine + ATP + Ammonia -> Undecaprenyl-Diphospho-N-Acetylmuramoyl-(N-Acetylglucosamine)-L-Alanyl-D-Isoglutaminyl-L-Lysyl-D-Alanyl-D-Alanine + ADP + Orthophosphate | d | - | GRMZM2G024104 or GRMZM2G386046 or GRMZM2G024104 or GRMZM2G050514 or GRMZM2G386046 or GRMZM2G050514 | -
UDPMurAc(oyl-L-Ala-D-gamma-Glu-L-Lys-D-Ala-D-Ala) undecaprenyl-phosphate phospho-N-acetylmuramoyl-pentapeptide-transferase | UDPmurac(Oyl-L-Ala-D-Gamma-Glu-L-Lys-D-Ala-D-Ala) + Di-Trans,Poly-Cis-Undecaprenyl Phosphate <-> Murac(Oyl-L-Ala-D-Gamma-Glu-L-Lys-D-Ala-D-Ala)-Diphospho-Undecaprenol + UMP | cytosol | - | GRMZM5G827205 or GRMZM2G093278 or GRMZM5G827205 or GRMZM2G137707 or GRMZM2G093278 or GRMZM2G137707 | -
UDPMurAc(oyl-L-Ala-D-gamma-Glu-L-Lys-D-Ala-D-Ala) undecaprenyl-phosphate phospho-N-acetylmuramoyl-pentapeptide-transferase | UDPmurac(Oyl-L-Ala-D-Gamma-Glu-L-Lys-D-Ala-D-Ala) + Di-Trans,Poly-Cis-Undecaprenyl Phosphate <-> Murac(Oyl-L-Ala-D-Gamma-Glu-L-Lys-D-Ala-D-Ala)-Diphospho-Undecaprenol + UMP | d | - | GRMZM5G827205 or GRMZM2G093278 or GRMZM5G827205 or GRMZM2G137707 or GRMZM2G093278 or GRMZM2G137707 | -
UDP-N-acetyl-D-glucosamine N-acetyl-alpha-D-muramyl(oyl-L-Ala-gamma-D-Glu-L-Lys-D-Ala-D-Ala)-diphosphoundecaprenol 4-beta-N-acetylglucosaminlytransferase | UDP-N-Acetyl-Alpha-D-Glucosamine + Murac(Oyl-L-Ala-D-Gamma-Glu-L-Lys-D-Ala-D-Ala)-Diphospho-Undecaprenol <-> Undecaprenyl-Diphospho-N-Acetylmuramoyl-(N-Acetylglucosamine)-L-Alanyl-Gamma-D-Glutamyl-L-Lysyl-D-Alanyl-D-Alanine + UDP | mitochondrion | - | GRMZM2G174675 | -
UDP-N-acetyl-D-glucosamine N-acetyl-alpha-D-muramyl(oyl-L-Ala-gamma-D-Glu-L-Lys-D-Ala-D-Ala)-diphosphoundecaprenol 4-beta-N-acetylglucosaminlytransferase | UDP-N-Acetyl-Alpha-D-Glucosamine + Murac(Oyl-L-Ala-D-Gamma-Glu-L-Lys-D-Ala-D-Ala)-Diphospho-Undecaprenol <-> Undecaprenyl-Diphospho-N-Acetylmuramoyl-(N-Acetylglucosamine)-L-Alanyl-Gamma-D-Glutamyl-L-Lysyl-D-Alanyl-D-Alanine + UDP | compartment p | - | GRMZM2G174675 | -
UDP-N-acetyl-D-glucosamine N-acetyl-alpha-D-muramyl(oyl-L-Ala-gamma-D-Glu-L-Lys-D-Ala-D-Ala)-diphosphoundecaprenol 4-beta-N-acetylglucosaminlytransferase | UDP-N-Acetyl-Alpha-D-Glucosamine + Murac(Oyl-L-Ala-D-Gamma-Glu-L-Lys-D-Ala-D-Ala)-Diphospho-Undecaprenol <-> Undecaprenyl-Diphospho-N-Acetylmuramoyl-(N-Acetylglucosamine)-L-Alanyl-Gamma-D-Glutamyl-L-Lysyl-D-Alanyl-D-Alanine + UDP | compartment x | - | GRMZM2G174675 | -
UDP-N-acetyl-D-glucosamine N-acetyl-alpha-D-muramyl(oyl-L-Ala-gamma-D-Glu-L-Lys-D-Ala-D-Ala)-diphosphoundecaprenol 4-beta-N-acetylglucosaminlytransferase | UDP-N-Acetyl-Alpha-D-Glucosamine + Murac(Oyl-L-Ala-D-Gamma-Glu-L-Lys-D-Ala-D-Ala)-Diphospho-Undecaprenol <-> Undecaprenyl-Diphospho-N-Acetylmuramoyl-(N-Acetylglucosamine)-L-Alanyl-Gamma-D-Glutamyl-L-Lysyl-D-Alanyl-D-Alanine + UDP | nucleus | - | GRMZM2G174675 | -
UDP-N-acetyl-D-glucosamine N-acetyl-alpha-D-muramyl(oyl-L-Ala-gamma-D-Glu-L-Lys-D-Ala-D-Ala)-diphosphoundecaprenol 4-beta-N-acetylglucosaminlytransferase | UDP-N-Acetyl-Alpha-D-Glucosamine + Murac(Oyl-L-Ala-D-Gamma-Glu-L-Lys-D-Ala-D-Ala)-Diphospho-Undecaprenol <-> Undecaprenyl-Diphospho-N-Acetylmuramoyl-(N-Acetylglucosamine)-L-Alanyl-Gamma-D-Glutamyl-L-Lysyl-D-Alanyl-D-Alanine + UDP | q | - | GRMZM2G174675 | -

Subsystem: Peptidoglycan biosynthesis